Cardiolipin Biosynthesis CL(22:5(7Z,10Z,13Z,16Z,19Z)/18:4(6Z,9Z,12Z,15Z)/20:3(11Z,14Z,17Z)/20:3(11Z,14Z,17Z)) (SMP0709022)

Organism: Rattus norvegicus
Category: Metabolite Pathway / Metabolic

Summary:
Cardiolipin (CL) is an important component of the inner mitochondrial membrane where it constitutes about 20% of the total lipid composition. It is essential for the optimal function of numerous enzymes that are involved in mitochondrial energy metabolism (Wikipedia). Cardiolipin biosynthesis occurs mainly in the mitochondria, but there also exists an alternative synthesis route for CDP-diacylglycerol that takes place in the endoplasmic reticulum. This second route may supplement this pathway. All membrane-localized enzymes are coloured dark green in the image. First, dihydroxyacetone phosphate (or glycerone phosphate) from glycolysis is used by the cytosolic enzyme glycerol-3-phosphate dehydrogenase [NAD(+)] to synthesize sn-glycerol 3-phosphate. Second, the mitochondrial outer membrane enzyme glycerol-3-phosphate acyltransferase esterifies an acyl-group to the sn-1 position of sn-glycerol 3-phosphate to form 1-acyl-sn-glycerol 3-phosphate (lysophosphatidic acid or LPA). Third, the enzyme 1-acyl-sn-glycerol-3-phosphate acyltransferase converts LPA into phosphatidic acid (PA or 1,2-diacyl-sn-glycerol 3-phosphate) by esterifying an acyl-group to the sn-2 position of the glycerol backbone. PA is then transferred to the inner mitochondrial membrane to continue cardiolipin synthesis. Fourth, magnesium-dependent phosphatidate cytidylyltransferase catalyzes the conversion of PA into CDP-diacylglycerol. Fifth, CDP-diacylglycerol--glycerol-3-phosphate 3-phosphatidyltransferase synthesizes phosphatidylglycerophosphate (PGP). Sixth, phosphatidylglycerophosphatase and protein-tyrosine phosphatase dephosphorylates PGP to form phosphatidylglycerol (PG). Last, cardiolipin synthase catalyzes the synthesis of cardiolipin by transferring a phosphatidyl group from a second CDP-diacylglycerol to PG. It requires a divalent metal cation cofactor.

References:
PMID 15057822, PMID 22673903, PMID 15489334, PMID 15632090